A KEGG organism pathway
Organism: Staphylococcus aureus 502A (Prokaryotes > Bacteria > Bacilli > Staphylococcus) (part 1 of 6)
Projected from a reference pathway through KEGG orthologs, so not all of it need apply to this organism.

[Reaction sequence 1]
Step 1: Acetyl-[acyl-carrier protein] + Malonyl-[acyl-carrier protein] <=> Acetoacetyl-[acp]. Acetyl-[acyl-carrier protein] + Malonyl-[acyl-carrier protein] <=> Acetoacetyl-[acp] + CO2 + Acyl-carrier protein (R04355, EC 2.3.1.179). Catalysed by 3-oxoacyl-[acyl-carrier-protein] synthase II: CH52_00960.
Step 2: Acetoacetyl-[acp] <=> (3R)-3-Hydroxybutanoyl-[acyl-carrier protein]. (3R)-3-Hydroxybutanoyl-[acyl-carrier protein] + NADP+ <=> Acetoacetyl-[acp] + NADPH + H+ (R04533, EC 1.1.1.100). Catalysed by 3-oxoacyl-[acyl-carrier protein] reductase: CH52_12685, CH52_12930.
Step 3: (3R)-3-Hydroxybutanoyl-[acyl-carrier protein] <=> But-2-enoyl-[acyl-carrier protein]. (3R)-3-Hydroxybutanoyl-[acyl-carrier protein] <=> But-2-enoyl-[acyl-carrier protein] + H2O (R04428, EC 4.2.1.59). Catalysed by 3-hydroxyacyl-[acyl-carrier-protein] dehydratase: CH52_08465.
Step 4: But-2-enoyl-[acyl-carrier protein] <=> Butyryl-[acp]. Butyryl-[acp] + NAD+ <=> But-2-enoyl-[acyl-carrier protein] + NADH + H+ (R04429, EC 1.3.1.9). Catalysed by enoyl-[acyl-carrier protein] reductase I: CH52_00830. Alternatively: Butyryl-[acp] + NADP+ <=> But-2-enoyl-[acyl-carrier protein] + NADPH + H+ (R04430, EC 1.3.1.10). Catalysed by enoyl-[acyl-carrier protein] reductase I: CH52_00830.
Step 5: Butyryl-[acp] + Malonyl-[acyl-carrier protein] <=> 3-Oxohexanoyl-[acp]. Butyryl-[acp] + Malonyl-[acyl-carrier protein] <=> 3-Oxohexanoyl-[acp] + CO2 + Acyl-carrier protein (R04952, EC 2.3.1.179). Catalysed by 3-oxoacyl-[acyl-carrier-protein] synthase II: CH52_00960.
Step 6: 3-Oxohexanoyl-[acp] <=> (3R)-3-Hydroxyhexanoyl-[acyl-carrier protein]. (3R)-3-Hydroxyhexanoyl-[acyl-carrier protein] + NADP+ <=> 3-Oxohexanoyl-[acp] + NADPH + H+ (R04953, EC 1.1.1.100). Catalysed by 3-oxoacyl-[acyl-carrier protein] reductase: CH52_12685, CH52_12930.
Step 7: (3R)-3-Hydroxyhexanoyl-[acyl-carrier protein] <=> trans-Hex-2-enoyl-[acp]. (3R)-3-Hydroxyhexanoyl-[acyl-carrier protein] <=> trans-Hex-2-enoyl-[acp] + H2O (R04954, EC 4.2.1.59). Catalysed by 3-hydroxyacyl-[acyl-carrier-protein] dehydratase: CH52_08465.
Step 8: trans-Hex-2-enoyl-[acp] <=> Hexanoyl-[acp]. Hexanoyl-[acp] + NAD+ <=> trans-Hex-2-enoyl-[acp] + NADH + H+ (R04955, EC 1.3.1.9). Catalysed by enoyl-[acyl-carrier protein] reductase I: CH52_00830. Alternatively: Hexanoyl-[acp] + NADP+ <=> trans-Hex-2-enoyl-[acp] + NADPH + H+ (R04956, EC 1.3.1.10). Catalysed by enoyl-[acyl-carrier protein] reductase I: CH52_00830.
Step 9: Hexanoyl-[acp] + Malonyl-[acyl-carrier protein] <=> 3-Oxooctanoyl-[acp]. Hexanoyl-[acp] + Malonyl-[acyl-carrier protein] <=> 3-Oxooctanoyl-[acp] + CO2 + Acyl-carrier protein (R04957, EC 2.3.1.179). Catalysed by 3-oxoacyl-[acyl-carrier-protein] synthase II: CH52_00960.
Step 10: 3-Oxooctanoyl-[acp] <=> (3R)-3-Hydroxyoctanoyl-[acyl-carrier protein]. (3R)-3-Hydroxyoctanoyl-[acyl-carrier protein] + NADP+ <=> 3-Oxooctanoyl-[acp] + NADPH + H+ (R04536, EC 1.1.1.100). Catalysed by 3-oxoacyl-[acyl-carrier protein] reductase: CH52_12685, CH52_12930.
Step 11: (3R)-3-Hydroxyoctanoyl-[acyl-carrier protein] <=> trans-Oct-2-enoyl-[acp]. (3R)-3-Hydroxyoctanoyl-[acyl-carrier protein] <=> trans-Oct-2-enoyl-[acp] + H2O (R04537, EC 4.2.1.59). Catalysed by 3-hydroxyacyl-[acyl-carrier-protein] dehydratase: CH52_08465.
Step 12: trans-Oct-2-enoyl-[acp] <=> Octanoyl-[acp]. Octanoyl-[acp] + NAD+ <=> trans-Oct-2-enoyl-[acp] + NADH + H+ (R04958, EC 1.3.1.9). Catalysed by enoyl-[acyl-carrier protein] reductase I: CH52_00830. Alternatively: Octanoyl-[acp] + NADP+ <=> trans-Oct-2-enoyl-[acp] + NADPH + H+ (R04959, EC 1.3.1.10). Catalysed by enoyl-[acyl-carrier protein] reductase I: CH52_00830.
Step 13: Octanoyl-[acp] + Malonyl-[acyl-carrier protein] <=> 3-Oxodecanoyl-[acp]. Octanoyl-[acp] + Malonyl-[acyl-carrier protein] <=> 3-Oxodecanoyl-[acp] + CO2 + Acyl-carrier protein (R04960, EC 2.3.1.179). Catalysed by 3-oxoacyl-[acyl-carrier-protein] synthase II: CH52_00960.
Step 14: 3-Oxodecanoyl-[acp] <=> (3R)-3-Hydroxydecanoyl-[acyl-carrier protein]. (3R)-3-Hydroxydecanoyl-[acyl-carrier protein] + NADP+ <=> 3-Oxodecanoyl-[acp] + NADPH (R04534, EC 1.1.1.100). Catalysed by 3-oxoacyl-[acyl-carrier protein] reductase: CH52_12685, CH52_12930.
Step 15: (3R)-3-Hydroxydecanoyl-[acyl-carrier protein] <=> trans-Dec-2-enoyl-[acp]. (3R)-3-Hydroxydecanoyl-[acyl-carrier protein] <=> trans-Dec-2-enoyl-[acp] + H2O (R04535, EC 4.2.1.59). Catalysed by 3-hydroxyacyl-[acyl-carrier-protein] dehydratase: CH52_08465.
Step 16: trans-Dec-2-enoyl-[acp] <=> Decanoyl-[acp]. Decanoyl-[acp] + NAD+ <=> trans-Dec-2-enoyl-[acp] + NADH + H+ (R04961, EC 1.3.1.9). Catalysed by enoyl-[acyl-carrier protein] reductase I: CH52_00830. Alternatively: Decanoyl-[acp] + NADP+ <=> trans-Dec-2-enoyl-[acp] + NADPH + H+ (R04962, EC 1.3.1.10). Catalysed by enoyl-[acyl-carrier protein] reductase I: CH52_00830.
Step 17: Decanoyl-[acp] + Malonyl-[acyl-carrier protein] <=> 3-Oxododecanoyl-[acp]. Decanoyl-[acp] + Malonyl-[acyl-carrier protein] <=> 3-Oxododecanoyl-[acp] + CO2 + Acyl-carrier protein (R04963, EC 2.3.1.179). Catalysed by 3-oxoacyl-[acyl-carrier-protein] synthase II: CH52_00960.
Step 18: 3-Oxododecanoyl-[acp] <=> (3R)-3-Hydroxydodecanoyl-[acyl-carrier protein]. (3R)-3-Hydroxydodecanoyl-[acyl-carrier protein] + NADP+ <=> 3-Oxododecanoyl-[acp] + NADPH + H+ (R04964, EC 1.1.1.100). Catalysed by 3-oxoacyl-[acyl-carrier protein] reductase: CH52_12685, CH52_12930.
Step 19: (3R)-3-Hydroxydodecanoyl-[acyl-carrier protein] <=> trans-Dodec-2-enoyl-[acp]. (3R)-3-Hydroxydodecanoyl-[acyl-carrier protein] <=> trans-Dodec-2-enoyl-[acp] + H2O (R04965, EC 4.2.1.59). Catalysed by 3-hydroxyacyl-[acyl-carrier-protein] dehydratase: CH52_08465.
Step 20: trans-Dodec-2-enoyl-[acp] <=> Dodecanoyl-[acyl-carrier protein]. Dodecanoyl-[acyl-carrier protein] + NAD+ <=> trans-Dodec-2-enoyl-[acp] + NADH + H+ (R04724, EC 1.3.1.9). Catalysed by enoyl-[acyl-carrier protein] reductase I: CH52_00830. Alternatively: Dodecanoyl-[acyl-carrier protein] + NADP+ <=> trans-Dodec-2-enoyl-[acp] + NADPH + H+ (R04725, EC 1.3.1.10). Catalysed by enoyl-[acyl-carrier protein] reductase I: CH52_00830.
Step 21: Dodecanoyl-[acyl-carrier protein] + Malonyl-[acyl-carrier protein] <=> 3-Oxotetradecanoyl-[acp]. Dodecanoyl-[acyl-carrier protein] + Malonyl-[acyl-carrier protein] <=> 3-Oxotetradecanoyl-[acp] + CO2 + Acyl-carrier protein (R04726, EC 2.3.1.179). Catalysed by 3-oxoacyl-[acyl-carrier-protein] synthase II: CH52_00960.
Step 22: 3-Oxotetradecanoyl-[acp] <=> (3R)-3-Hydroxytetradecanoyl-[acyl-carrier protein]. (3R)-3-Hydroxytetradecanoyl-[acyl-carrier protein] + NADP+ <=> 3-Oxotetradecanoyl-[acp] + NADPH + H+ (R04566, EC 1.1.1.100). Catalysed by 3-oxoacyl-[acyl-carrier protein] reductase: CH52_12685, CH52_12930.
Step 23: (3R)-3-Hydroxytetradecanoyl-[acyl-carrier protein] <=> trans-Tetradec-2-enoyl-[acp]. (3R)-3-Hydroxytetradecanoyl-[acyl-carrier protein] <=> trans-Tetradec-2-enoyl-[acp] + H2O (R04568, EC 4.2.1.59). Catalysed by 3-hydroxyacyl-[acyl-carrier-protein] dehydratase: CH52_08465.
Step 24: trans-Tetradec-2-enoyl-[acp] <=> Tetradecanoyl-[acp]. Tetradecanoyl-[acp] + NAD+ <=> trans-Tetradec-2-enoyl-[acp] + NADH + H+ (R04966, EC 1.3.1.9). Catalysed by enoyl-[acyl-carrier protein] reductase I: CH52_00830. Alternatively: Tetradecanoyl-[acp] + NADP+ <=> trans-Tetradec-2-enoyl-[acp] + NADPH + H+ (R04967, EC 1.3.1.10). Catalysed by enoyl-[acyl-carrier protein] reductase I: CH52_00830.
Step 25: Tetradecanoyl-[acp] + Malonyl-[acyl-carrier protein] <=> 3-Oxohexadecanoyl-[acp]. Tetradecanoyl-[acp] + Malonyl-[acyl-carrier protein] <=> 3-Oxohexadecanoyl-[acp] + CO2 + Acyl-carrier protein (R04968, EC 2.3.1.179). Catalysed by 3-oxoacyl-[acyl-carrier-protein] synthase II: CH52_00960.
Step 26: 3-Oxohexadecanoyl-[acp] <=> (3R)-3-Hydroxypalmitoyl-[acyl-carrier protein]. (3R)-3-Hydroxypalmitoyl-[acyl-carrier protein] + NADP+ <=> 3-Oxohexadecanoyl-[acp] + NADPH + H+ (R04543, EC 1.1.1.100). Catalysed by 3-oxoacyl-[acyl-carrier protein] reductase: CH52_12685, CH52_12930.
Step 27: (3R)-3-Hydroxypalmitoyl-[acyl-carrier protein] <=> trans-Hexadec-2-enoyl-[acp]. (3R)-3-Hydroxypalmitoyl-[acyl-carrier protein] <=> trans-Hexadec-2-enoyl-[acp] + H2O (R04544, EC 4.2.1.59). Catalysed by 3-hydroxyacyl-[acyl-carrier-protein] dehydratase: CH52_08465.
Step 28: trans-Hexadec-2-enoyl-[acp] <=> Hexadecanoyl-[acp]. Hexadecanoyl-[acp] + NAD+ <=> trans-Hexadec-2-enoyl-[acp] + NADH + H+ (R04969, EC 1.3.1.9). Catalysed by enoyl-[acyl-carrier protein] reductase I: CH52_00830. Alternatively: Hexadecanoyl-[acp] + NADP+ <=> trans-Hexadec-2-enoyl-[acp] + NADPH + H+ (R04970, EC 1.3.1.10). Catalysed by enoyl-[acyl-carrier protein] reductase I: CH52_00830.

[Reaction sequence 2]
Step 1: Acetyl-CoA + Oxaloacetate <=> Citrate. Citrate + CoA <=> Acetyl-CoA + H2O + Oxaloacetate (R00351, EC 2.3.3.5). Catalysed by 2-methylcitrate synthase: CH52_10630.
Step 2: Citrate <=> Isocitrate. Citrate <=> cis-Aconitate + H2O (R01325, EC 4.2.1.3). Catalysed by aconitate hydratase A / 2-methylisocitrate dehydratase: CH52_12315. Then: Isocitrate <=> cis-Aconitate + H2O (R01900, EC 4.2.1.3). Catalysed by aconitate hydratase A / 2-methylisocitrate dehydratase: CH52_12315. Alternatively: Citrate <=> Isocitrate (R01324, EC 4.2.1.3). Catalysed by aconitate hydratase A / 2-methylisocitrate dehydratase: CH52_12315.
Step 3: Isocitrate <=> 2-Oxoglutarate. Isocitrate + NADP+ <=> Oxalosuccinate + NADPH + H+ (R01899, EC 1.1.1.42). Catalysed by isocitrate dehydrogenase: CH52_10635. Then: Oxalosuccinate <=> 2-Oxoglutarate + CO2 (R00268, EC 1.1.1.42). Catalysed by isocitrate dehydrogenase: CH52_10635. Alternatively: Isocitrate + NADP+ <=> 2-Oxoglutarate + CO2 + NADPH + H+ (R00267, EC 1.1.1.42). Catalysed by isocitrate dehydrogenase: CH52_10635.
Step 4: 2-Oxoglutarate + Enzyme N6-(lipoyl)lysine => [Dihydrolipoyllysine-residue succinyltransferase] S-succinyldihydrolipoyllysine. 2-Oxoglutarate + Thiamin diphosphate <=> 3-Carboxy-1-hydroxypropyl-ThPP + CO2 (R00621, EC 1.2.4.2). Catalysed by 2-oxoglutarate dehydrogenase E1 component: CH52_12000. Then: 3-Carboxy-1-hydroxypropyl-ThPP + Enzyme N6-(lipoyl)lysine <=> [Dihydrolipoyllysine-residue succinyltransferase] S-succinyldihydrolipoyllysine + Thiamin diphosphate (R03316, EC 1.2.4.2). Catalysed by 2-oxoglutarate dehydrogenase E1 component: CH52_12000. Alternatively: 2-Oxoglutarate + Enzyme N6-(lipoyl)lysine <=> [Dihydrolipoyllysine-residue succinyltransferase] S-succinyldihydrolipoyllysine + CO2 (R01700, EC 1.2.4.2). Catalysed by 2-oxoglutarate dehydrogenase E1 component: CH52_12000.
Step 5: [Dihydrolipoyllysine-residue succinyltransferase] S-succinyldihydrolipoyllysine => Succinyl-CoA + Enzyme N6-(dihydrolipoyl)lysine. Succinyl-CoA + Enzyme N6-(dihydrolipoyl)lysine <=> CoA + [Dihydrolipoyllysine-residue succinyltransferase] S-succinyldihydrolipoyllysine (R02570, EC 2.3.1.61). Catalysed by 2-oxoglutarate dehydrogenase E2 component (dihydrolipoamide succinyltransferase): CH52_12005.
Step 6: Enzyme N6-(dihydrolipoyl)lysine <=> Enzyme N6-(lipoyl)lysine. Enzyme N6-(dihydrolipoyl)lysine + NAD+ <=> Enzyme N6-(lipoyl)lysine + NADH + H+ (R07618, EC 1.8.1.4). Catalysed by dihydrolipoyl dehydrogenase: CH52_00405, CH52_11475.
  Alternative to steps 4-5: 2-Oxoglutarate <=> Succinyl-CoA. 2 Reduced ferredoxin + Succinyl-CoA + CO2 + 2 H+ <=> 2 Oxidized ferredoxin + 2-Oxoglutarate + CoA (R01197, EC 1.2.7.11, 1.2.7.3). Catalysed by 2-oxoglutarate/2-oxoacid ferredoxin oxidoreductase subunit alpha: CH52_12640; 2-oxoglutarate/2-oxoacid ferredoxin oxidoreductase subunit beta: CH52_12635.
Step 7: Succinyl-CoA <=> Succinate. ATP + Succinate + CoA <=> ADP + Orthophosphate + Succinyl-CoA (R00405, EC 6.2.1.5). Catalysed by succinyl-CoA synthetase alpha subunit: CH52_12855; succinyl-CoA synthetase beta subunit: sucC (CH52_12860).
Step 8: Succinate <=> Fumarate. Quinone + Succinate <=> Hydroquinone + Fumarate (R02164, EC 1.3.5.1). Catalysed by succinate dehydrogenase flavoprotein subunit: sdhA (CH52_13355); succinate dehydrogenase iron-sulfur subunit: sdhB (CH52_13350); succinate dehydrogenase cytochrome b subunit: CH52_13360.
Step 9: Fumarate <=> (S)-Malate. (S)-Malate <=> Fumarate + H2O (R01082, EC 4.2.1.2). Catalysed by fumarate hydratase, class II: CH52_09825.
Step 10: (S)-Malate <=> Oxaloacetate. (S)-Malate + Quinone <=> Oxaloacetate + Hydroquinone (R00361, EC 1.1.5.4). Catalysed by malate dehydrogenase (quinone): CH52_05970, CH52_07150.

[Reaction sequence 3 (genes listed for only part of it)]
Step 1: GTP <=> Formamidopyrimidine nucleoside triphosphate. GTP + H2O <=> Formamidopyrimidine nucleoside triphosphate (R00428, EC 3.5.4.16). Catalysed by GTP cyclohydrolase IB: CH52_02925.
Step 2: Formamidopyrimidine nucleoside triphosphate <=> 2,5-Diaminopyrimidine nucleoside triphosphate. Formamidopyrimidine nucleoside triphosphate + H2O <=> 2,5-Diaminopyrimidine nucleoside triphosphate + Formate (R05046, EC 3.5.4.16). Catalysed by GTP cyclohydrolase IB: CH52_02925.
Step 3: 2,5-Diaminopyrimidine nucleoside triphosphate <=> 2,5-Diamino-6-(5'-triphosphoryl-3',4'-trihydroxy-2'-oxopentyl)-amino-4-oxopyrimidine (R05048, EC 3.5.4.16). Catalysed by GTP cyclohydrolase IB: CH52_02925.
Step 4: 2,5-Diamino-6-(5'-triphosphoryl-3',4'-trihydroxy-2'-oxopentyl)-amino-4-oxopyrimidine <=> 7,8-Dihydroneopterin 3'-triphosphate. 7,8-Dihydroneopterin 3'-triphosphate + H2O <=> 2,5-Diamino-6-(5'-triphosphoryl-3',4'-trihydroxy-2'-oxopentyl)-amino-4-oxopyrimidine (R04639, EC 3.5.4.16). Catalysed by GTP cyclohydrolase IB: CH52_02925.
Step 5: 7,8-Dihydroneopterin 3'-triphosphate <=> Dihydroneopterin phosphate. Reaction R04638. No gene is listed for this step.
Step 6: Dihydroneopterin phosphate <=> 7,8-Dihydroneopterin. Reaction R04621. No gene is listed for this step.
  Alternative to steps 5-6: 7,8-Dihydroneopterin 3'-triphosphate <=> 7,8-Dihydroneopterin. 7,8-Dihydroneopterin 3'-triphosphate + 3 H2O <=> 7,8-Dihydroneopterin + 3 Orthophosphate (R04620, EC 3.1.3.1). Catalysed by alkaline phosphatase: CH52_05875.
Step 7: 7,8-Dihydroneopterin <=> 6-(Hydroxymethyl)-7,8-dihydropterin. 7,8-Dihydroneopterin <=> Glycolaldehyde + 6-(Hydroxymethyl)-7,8-dihydropterin (R03504, EC 4.1.2.25). Catalysed by 7,8-dihydroneopterin aldolase/epimerase/oxygenase: CH52_03260.
Step 8: 6-(Hydroxymethyl)-7,8-dihydropterin <=> 6-Hydroxymethyl-7,8-dihydropterin diphosphate. ATP + 6-(Hydroxymethyl)-7,8-dihydropterin <=> AMP + 6-Hydroxymethyl-7,8-dihydropterin diphosphate (R03503, EC 2.7.6.3). Catalysed by 2-amino-4-hydroxy-6-hydroxymethyldihydropteridine diphosphokinase: CH52_03255.
Step 9: From the product of step 7: 6-(Hydroxymethyl)-7,8-dihydropterin <=> Dihydropteroate. 6-(Hydroxymethyl)-7,8-dihydropterin + 4-Aminobenzoate <=> Dihydropteroate + H2O (R03066, EC 2.5.1.15). Catalysed by dihydropteroate synthase: CH52_03265.
Step 10: From the product of step 8: 6-Hydroxymethyl-7,8-dihydropterin diphosphate <=> Dihydropteroate. 6-Hydroxymethyl-7,8-dihydropterin diphosphate + 4-Aminobenzoate <=> Diphosphate + Dihydropteroate (R03067, EC 2.5.1.15). Catalysed by dihydropteroate synthase: CH52_03265.
Step 11: Dihydropteroate <=> Dihydrofolate. ATP + Dihydropteroate + L-Glutamate <=> ADP + Orthophosphate + Dihydrofolate (R02237, EC 6.3.2.12, 6.3.2.17). Catalysed by dihydrofolate synthase / folylpolyglutamate synthase: CH52_10785.
Step 12: Dihydrofolate <=> Tetrahydrofolate. Tetrahydrofolate + NAD+ <=> Dihydrofolate + NADH + H+ (R00936, EC 1.5.1.3). Catalysed by dihydrofolate reductase: CH52_11935. Alternatively: Tetrahydrofolate + NADP+ <=> Dihydrofolate + NADPH + H+ (R00939, EC 1.5.1.3). Catalysed by dihydrofolate reductase: CH52_11935.

[Reaction sequence 4]
Step 1: beta-D-Glucose 6-phosphate <=> D-Glucono-1,5-lactone 6-phosphate. beta-D-Glucose 6-phosphate + NADP+ <=> D-Glucono-1,5-lactone 6-phosphate + NADPH + H+ (R02736, EC 1.1.1.363, 1.1.1.49). Catalysed by glucose-6-phosphate 1-dehydrogenase: CH52_11550. Alternatively: beta-D-Glucose 6-phosphate + NAD+ <=> D-Glucono-1,5-lactone 6-phosphate + NADH + H+ (R10907, EC 1.1.1.363). Catalysed by glucose-6-phosphate 1-dehydrogenase: CH52_11550.
Step 2: D-Glucono-1,5-lactone 6-phosphate <=> 6-Phospho-D-gluconate. D-Glucono-1,5-lactone 6-phosphate + H2O <=> 6-Phospho-D-gluconate (R02035, EC 3.1.1.31). Catalysed by 6-phosphogluconolactonase: CH52_09310.
Step 3: 6-Phospho-D-gluconate <=> D-Ribulose 5-phosphate. 6-Phospho-D-gluconate + NADP+ <=> D-Ribulose 5-phosphate + CO2 + NADPH + H+ (R01528, EC 1.1.1.44). Catalysed by 6-phosphogluconate dehydrogenase: CH52_11520. Alternatively: 6-Phospho-D-gluconate + NAD+ <=> D-Ribulose 5-phosphate + CO2 + NADH + H+ (R10221, EC 1.1.1.343). Catalysed by 6-phosphogluconate dehydrogenase: CH52_11520.
Step 4: D-Ribulose 5-phosphate <=> D-Xylulose 5-phosphate (R01529, EC 5.1.3.1). Catalysed by ribulose-phosphate 3-epimerase: CH52_12975.
Step 5: From the product of step 3: D-Ribulose 5-phosphate <=> D-Ribose 5-phosphate. D-Ribose 5-phosphate <=> D-Ribulose 5-phosphate (R01056, EC 5.3.1.6). Catalysed by ribose 5-phosphate isomerase A: CH52_07290.
Step 6: D-Ribose 5-phosphate + D-Xylulose 5-phosphate <=> Sedoheptulose 7-phosphate + D-Glyceraldehyde 3-phosphate. Sedoheptulose 7-phosphate + D-Glyceraldehyde 3-phosphate <=> D-Ribose 5-phosphate + D-Xylulose 5-phosphate (R01641, EC 2.2.1.1). Catalysed by transketolase: CH52_12350.
Step 7: Sedoheptulose 7-phosphate + D-Glyceraldehyde 3-phosphate <=> D-Erythrose 4-phosphate + D-Fructose 6-phosphate (R08575, EC 2.2.1.2). Catalysed by transaldolase: CH52_10210.
Step 8: D-Erythrose 4-phosphate + D-Xylulose 5-phosphate <=> D-Fructose 6-phosphate + D-Glyceraldehyde 3-phosphate. D-Fructose 6-phosphate + D-Glyceraldehyde 3-phosphate <=> D-Erythrose 4-phosphate + D-Xylulose 5-phosphate (R01067, EC 2.2.1.1). Catalysed by transketolase: CH52_12350.
Step 9: D-Fructose 6-phosphate <=> alpha-D-Glucose 6-phosphate. alpha-D-Glucose 6-phosphate <=> D-Fructose 6-phosphate (R13199, EC 5.3.1.9). Catalysed by glucose-6-phosphate isomerase: CH52_01065.
Step 10: alpha-D-Glucose 6-phosphate <=> beta-D-Glucose 6-phosphate (R02739, EC 5.3.1.9). Catalysed by glucose-6-phosphate isomerase: CH52_01065.

[Reaction sequence 5]
Step 1: Pyruvate <=> (S)-2-Acetolactate. (S)-2-Acetolactate + CO2 <=> 2 Pyruvate (R00226, EC 2.2.1.6). Catalysed by acetolactate synthase I/II/III large subunit: CH52_07915, CH52_08725; acetolactate synthase I/III small subunit: CH52_08720.
Step 2: (S)-2-Acetolactate <=> 3-Hydroxy-3-methyl-2-oxobutanoic acid (R05071, EC 1.1.1.86). Catalysed by ketol-acid reductoisomerase: CH52_08715.
Step 3: 3-Hydroxy-3-methyl-2-oxobutanoic acid => (R)-2,3-Dihydroxy-3-methylbutanoate. (R)-2,3-Dihydroxy-3-methylbutanoate + NADP+ <=> 3-Hydroxy-3-methyl-2-oxobutanoic acid + NADPH + H+ (R04440, EC 1.1.1.86). Catalysed by ketol-acid reductoisomerase: CH52_08715.
  Alternative to steps 2-3: (S)-2-Acetolactate => (R)-2,3-Dihydroxy-3-methylbutanoate. (R)-2,3-Dihydroxy-3-methylbutanoate + NADP+ <=> (S)-2-Acetolactate + NADPH + H+ (R04439, EC 1.1.1.86). Catalysed by ketol-acid reductoisomerase: CH52_08715.
Step 4: (R)-2,3-Dihydroxy-3-methylbutanoate <=> 3-Methyl-2-oxobutanoic acid. (R)-2,3-Dihydroxy-3-methylbutanoate <=> 3-Methyl-2-oxobutanoic acid + H2O (R04441, EC 4.2.1.9). Catalysed by dihydroxy-acid dehydratase: CH52_08730.
Step 5: 3-Methyl-2-oxobutanoic acid <=> L-Valine. L-Valine + 2-Oxoglutarate <=> 3-Methyl-2-oxobutanoic acid + L-Glutamate (R01214, EC 2.6.1.42). Catalysed by branched-chain amino acid aminotransferase: CH52_02985.
Step 6: New starting compound: 2-Oxobutanoate <=> (S)-2-Aceto-2-hydroxybutanoate. Pyruvate + 2-Oxobutanoate <=> (S)-2-Aceto-2-hydroxybutanoate + CO2 (R08648, EC 2.2.1.6). Catalysed by acetolactate synthase I/II/III large subunit: CH52_07915, CH52_08725; acetolactate synthase I/III small subunit: CH52_08720.
Step 7: (S)-2-Aceto-2-hydroxybutanoate <=> (R)-3-Hydroxy-3-methyl-2-oxopentanoate (R05069, EC 1.1.1.86). Catalysed by ketol-acid reductoisomerase: CH52_08715.
Step 8: (R)-3-Hydroxy-3-methyl-2-oxopentanoate => (R)-2,3-Dihydroxy-3-methylpentanoate. (R)-2,3-Dihydroxy-3-methylpentanoate + NADP+ <=> (R)-3-Hydroxy-3-methyl-2-oxopentanoate + NADPH + H+ (R05068, EC 1.1.1.86). Catalysed by ketol-acid reductoisomerase: CH52_08715.
Step 9: (R)-2,3-Dihydroxy-3-methylpentanoate <=> (S)-3-Methyl-2-oxopentanoic acid. (R)-2,3-Dihydroxy-3-methylpentanoate <=> (S)-3-Methyl-2-oxopentanoic acid + H2O (R05070, EC 4.2.1.9). Catalysed by dihydroxy-acid dehydratase: CH52_08730.
Step 10: (S)-3-Methyl-2-oxopentanoic acid <=> L-Isoleucine. L-Isoleucine + 2-Oxoglutarate <=> (S)-3-Methyl-2-oxopentanoic acid + L-Glutamate (R02199, EC 2.6.1.42). Catalysed by branched-chain amino acid aminotransferase: CH52_02985.

[Reaction sequence 6]
Step 1: 5-Phospho-alpha-D-ribose 1-diphosphate + L-Glutamine <=> 5-Phosphoribosylamine. 5-Phosphoribosylamine + Diphosphate + L-Glutamate <=> L-Glutamine + 5-Phospho-alpha-D-ribose 1-diphosphate + H2O (R01072, EC 2.4.2.14). Catalysed by amidophosphoribosyltransferase: CH52_00535.
Step 2: 5-Phosphoribosylamine <=> 5'-Phosphoribosylglycinamide. ATP + 5-Phosphoribosylamine + Glycine <=> ADP + Orthophosphate + 5'-Phosphoribosylglycinamide (R04144, EC 6.3.4.13). Catalysed by phosphoribosylamine---glycine ligase: CH52_00515.
Step 3: 5'-Phosphoribosylglycinamide <=> 5'-Phosphoribosyl-N-formylglycinamide. 10-Formyltetrahydrofolate + 5'-Phosphoribosylglycinamide <=> Tetrahydrofolate + 5'-Phosphoribosyl-N-formylglycinamide (R04325, EC 2.1.2.2). Catalysed by phosphoribosylglycinamide formyltransferase 1: CH52_00525.
Step 4: 5'-Phosphoribosyl-N-formylglycinamide <=> 2-(Formamido)-N1-(5'-phosphoribosyl)acetamidine. ATP + 5'-Phosphoribosyl-N-formylglycinamide + L-Glutamine + H2O <=> ADP + Orthophosphate + 2-(Formamido)-N1-(5'-phosphoribosyl)acetamidine + L-Glutamate (R04463, EC 6.3.5.3). Catalysed by phosphoribosylformylglycinamidine synthase subunit PurS: CH52_00550; phosphoribosylformylglycinamidine synthase subunit PurQ / glutaminase: CH52_00545; phosphoribosylformylglycinamidine synthase subunit PurL: CH52_00540.
Step 5: 2-(Formamido)-N1-(5'-phosphoribosyl)acetamidine <=> Aminoimidazole ribotide. ATP + 2-(Formamido)-N1-(5'-phosphoribosyl)acetamidine <=> ADP + Orthophosphate + Aminoimidazole ribotide (R04208, EC 6.3.3.1). Catalysed by phosphoribosylformylglycinamidine cyclo-ligase: CH52_00530.
Step 6: Aminoimidazole ribotide <=> 5-Carboxyamino-1-(5-phospho-D-ribosyl)imidazole. ATP + Aminoimidazole ribotide + HCO3- <=> ADP + Orthophosphate + 5-Carboxyamino-1-(5-phospho-D-ribosyl)imidazole (R07404, EC 6.3.4.18). Catalysed by 5-(carboxyamino)imidazole ribonucleotide synthase: CH52_00560.
Step 7: 5-Carboxyamino-1-(5-phospho-D-ribosyl)imidazole <=> 1-(5-Phospho-D-ribosyl)-5-amino-4-imidazolecarboxylate (R07405, EC 5.4.99.18). Catalysed by 5-(carboxyamino)imidazole ribonucleotide mutase: CH52_00565.
Step 8: 1-(5-Phospho-D-ribosyl)-5-amino-4-imidazolecarboxylate <=> 1-(5'-Phosphoribosyl)-5-amino-4-(N-succinocarboxamide)-imidazole. ATP + 1-(5-Phospho-D-ribosyl)-5-amino-4-imidazolecarboxylate + L-Aspartate <=> ADP + Orthophosphate + 1-(5'-Phosphoribosyl)-5-amino-4-(N-succinocarboxamide)-imidazole (R04591, EC 6.3.2.6). Catalysed by phosphoribosylaminoimidazole-succinocarboxamide synthase: CH52_00555.
Step 9: 1-(5'-Phosphoribosyl)-5-amino-4-(N-succinocarboxamide)-imidazole <=> 1-(5'-Phosphoribosyl)-5-amino-4-imidazolecarboxamide. 1-(5'-Phosphoribosyl)-5-amino-4-(N-succinocarboxamide)-imidazole <=> Fumarate + 1-(5'-Phosphoribosyl)-5-amino-4-imidazolecarboxamide (R04559, EC 4.3.2.2). Catalysed by adenylosuccinate lyase: CH52_09385.
Step 10: 1-(5'-Phosphoribosyl)-5-amino-4-imidazolecarboxamide <=> 1-(5'-Phosphoribosyl)-5-formamido-4-imidazolecarboxamide. 10-Formyltetrahydrofolate + 1-(5'-Phosphoribosyl)-5-amino-4-imidazolecarboxamide <=> Tetrahydrofolate + 1-(5'-Phosphoribosyl)-5-formamido-4-imidazolecarboxamide (R04560, EC 2.1.2.3). Catalysed by phosphoribosylaminoimidazolecarboxamide formyltransferase / IMP cyclohydrolase: purH (CH52_00520).
Step 11: 1-(5'-Phosphoribosyl)-5-formamido-4-imidazolecarboxamide <=> IMP. IMP + H2O <=> 1-(5'-Phosphoribosyl)-5-formamido-4-imidazolecarboxamide (R01127, EC 3.5.4.10). Catalysed by phosphoribosylaminoimidazolecarboxamide formyltransferase / IMP cyclohydrolase: purH.

[Reaction sequence 7]
Step 1: alpha-D-Glucose <=> alpha-D-Glucose 6-phosphate. ATP + alpha-D-Glucose <=> ADP + alpha-D-Glucose 6-phosphate (R01786, EC 2.7.1.2). Catalysed by glucokinase: CH52_11335.
Step 2: alpha-D-Glucose 6-phosphate <=> D-Fructose 6-phosphate. Reaction R13199 (CH52_01065), as in step 9 of reaction sequence 4.
Step 3: D-Fructose 6-phosphate <=> D-Fructose 1,6-bisphosphate. ATP + D-Fructose 6-phosphate <=> ADP + D-Fructose 1,6-bisphosphate (R00756, EC 2.7.1.11). Catalysed by 6-phosphofructokinase 1: CH52_10615.
Step 4: D-Fructose 1,6-bisphosphate <=> Glycerone phosphate + D-Glyceraldehyde 3-phosphate (R01068, EC 4.1.2.13). Catalysed by fructose-bisphosphate aldolase, class I: CH52_05975; fructose-bisphosphate aldolase, class II: CH52_08335.
Step 5: Glycerone phosphate <=> D-Glyceraldehyde 3-phosphate. D-Glyceraldehyde 3-phosphate <=> Glycerone phosphate (R01015, EC 5.3.1.1). Catalysed by triosephosphate isomerase (TIM): tpiA (CH52_01885).
Step 6: D-Glyceraldehyde 3-phosphate <=> 3-Phospho-D-glyceroyl phosphate. D-Glyceraldehyde 3-phosphate + Orthophosphate + NAD+ <=> 3-Phospho-D-glyceroyl phosphate + NADH + H+ (R01061, EC 1.2.1.12, 1.2.1.59). Catalysed by glyceraldehyde 3-phosphate dehydrogenase (phosphorylating): CH52_01895; glyceraldehyde-3-phosphate dehydrogenase (NAD(P)+) (phosphorylating): CH52_10670. Alternatively: D-Glyceraldehyde 3-phosphate + Orthophosphate + NADP+ <=> 3-Phospho-D-glyceroyl phosphate + NADPH + H+ (R01063, EC 1.2.1.59). Catalysed by glyceraldehyde-3-phosphate dehydrogenase (NAD(P)+) (phosphorylating): CH52_10670.
Step 7: 3-Phospho-D-glyceroyl phosphate <=> 3-Phospho-D-glycerate. ATP + 3-Phospho-D-glycerate <=> ADP + 3-Phospho-D-glyceroyl phosphate (R01512, EC 2.7.2.3). Catalysed by phosphoglycerate kinase: CH52_01890.
Step 8: 3-Phospho-D-glycerate <=> 2-Phospho-D-glycerate. 2-Phospho-D-glycerate <=> 3-Phospho-D-glycerate (R01518, EC 5.4.2.11, 5.4.2.12). Catalysed by 2,3-bisphosphoglycerate-dependent phosphoglycerate mutase: CH52_03840, gpmA (CH52_06900); 2,3-bisphosphoglycerate-independent phosphoglycerate mutase: CH52_01880.
Step 9: 2-Phospho-D-glycerate <=> Phosphoenolpyruvate. 2-Phospho-D-glycerate <=> Phosphoenolpyruvate + H2O (R00658, EC 4.2.1.11). Catalysed by enolase 1/2/3: eno (CH52_01875).
Step 10: Phosphoenolpyruvate <=> Pyruvate. ATP + Pyruvate <=> ADP + Phosphoenolpyruvate (R00200, EC 2.7.1.40). Catalysed by pyruvate kinase: CH52_10620.

[Reaction sequence 8 (genes listed for only part of it)]
Step 1: L-Aspartate <=> 4-Phospho-L-aspartate. ATP + L-Aspartate <=> ADP + 4-Phospho-L-aspartate (R00480, EC 2.7.2.4). Catalysed by aspartate kinase: CH52_12100, CH52_12430.
Step 2: 4-Phospho-L-aspartate <=> L-Aspartate 4-semialdehyde. L-Aspartate 4-semialdehyde + Orthophosphate + NADP+ <=> 4-Phospho-L-aspartate + NADPH + H+ (R02291, EC 1.2.1.11). Catalysed by aspartate-semialdehyde dehydrogenase: CH52_12095.
Step 3: L-Aspartate 4-semialdehyde <=> L-Homoserine. L-Homoserine + NAD+ <=> L-Aspartate 4-semialdehyde + NADH + H+ (R01773, EC 1.1.1.3). Catalysed by homoserine dehydrogenase: CH52_12425. Alternatively: L-Homoserine + NADP+ <=> L-Aspartate 4-semialdehyde + NADPH + H+ (R01775, EC 1.1.1.3). Catalysed by homoserine dehydrogenase: CH52_12425.
Step 4: L-Homoserine <=> O-Succinyl-L-homoserine. Succinyl-CoA + L-Homoserine <=> CoA + O-Succinyl-L-homoserine (R01777, EC 2.3.1.46). Catalysed by homoserine O-acetyltransferase/O-succinyltransferase: CH52_05390.
Step 5: O-Succinyl-L-homoserine <=> L-Cystathionine. O-Succinyl-L-homoserine + L-Cysteine <=> L-Cystathionine + Succinate (R03260, EC 2.5.1.48). Catalysed by cystathionine gamma-synthase: CH52_03930.
Step 6: From the product of step 3: L-Homoserine <=> O-Phospho-L-homoserine. ATP + L-Homoserine <=> ADP + O-Phospho-L-homoserine (R01771, EC 2.7.1.39). Catalysed by homoserine kinase: CH52_12415.
Step 7: O-Phospho-L-homoserine <=> L-Cystathionine. Reaction R13363. No gene is listed for this step.
Step 8: L-Cystathionine <=> L-Homocysteine. L-Cystathionine + H2O <=> L-Homocysteine + Ammonia + Pyruvate (R01286, EC 4.4.1.13). Catalysed by cysteine-S-conjugate beta-lyase: CH52_03935.
Step 9: L-Homocysteine <=> L-Methionine. 5-Methyltetrahydrofolate + L-Homocysteine <=> Tetrahydrofolate + L-Methionine (R00946, EC 2.1.1.13). Catalysed by methionine synthase / methylenetetrahydrofolate reductase (NADH): CH52_03940. Alternatively: 5-Methyltetrahydropteroyltri-L-glutamate + L-Homocysteine <=> Tetrahydropteroyltri-L-glutamate + L-Methionine (R04405, EC 2.1.1.14). Catalysed by 5-methyltetrahydropteroyltriglutamate--homocysteine methyltransferase: CH52_03945.

[Reaction sequence 9]
Step 1: Oxaloacetate <=> Phosphoenolpyruvate. ATP + Oxaloacetate <=> ADP + Phosphoenolpyruvate + CO2 (R00341, EC 4.1.1.49). Catalysed by phosphoenolpyruvate carboxykinase (ATP): CH52_10165.
Step 2: Phosphoenolpyruvate <=> 2-Phospho-D-glycerate. Reaction R00658 (eno), as in step 9 of reaction sequence 7.
Step 3: 2-Phospho-D-glycerate <=> 3-Phospho-D-glycerate. Reaction R01518 (CH52_03840, gpmA, CH52_01880), as in step 8 of reaction sequence 7.
Step 4: 3-Phospho-D-glycerate <=> 3-Phospho-D-glyceroyl phosphate. Reaction R01512 (CH52_01890), as in step 7 of reaction sequence 7.
Step 5: 3-Phospho-D-glyceroyl phosphate <=> D-Glyceraldehyde 3-phosphate. Reaction R01061 (CH52_01895, CH52_10670), as in step 6 of reaction sequence 7. Alternatively: Reaction R01063 (CH52_10670), as in step 6 of reaction sequence 7.
Step 6: D-Glyceraldehyde 3-phosphate <=> Glycerone phosphate. Reaction R01015 (tpiA), as in step 5 of reaction sequence 7.
Step 7: Glycerone phosphate + D-Glyceraldehyde 3-phosphate <=> D-Fructose 1,6-bisphosphate. Reaction R01068 (CH52_05975, CH52_08335), as in step 4 of reaction sequence 7.
Step 8: D-Fructose 1,6-bisphosphate <=> D-Fructose 6-phosphate. D-Fructose 1,6-bisphosphate + H2O <=> D-Fructose 6-phosphate + Orthophosphate (R00762, EC 3.1.3.11). Catalysed by fructose-1,6-bisphosphatase III: CH52_06420.

[Reaction sequence 10]
Step 1: Chorismate <=> Isochorismate (R01717, EC 5.4.4.2). Catalysed by menaquinone-specific isochorismate synthase: CH52_00670.
Step 2: Isochorismate <=> 2-Succinyl-5-enolpyruvyl-6-hydroxy-3-cyclohexene-1-carboxylate. Isochorismate + 2-Oxoglutarate <=> 2-Succinyl-5-enolpyruvyl-6-hydroxy-3-cyclohexene-1-carboxylate + CO2 (R08165, EC 2.2.1.9). Catalysed by 2-succinyl-5-enolpyruvyl-6-hydroxy-3-cyclohexene-1-carboxylate synthase: CH52_00665.

This pathway is Metabolic pathways - Staphylococcus aureus 502A.
KEGG pathway saud01100
Class: Pathway map
